Pathway: Carbon metabolism - Parathermosynechococcus lividus
KEGG pathway slw01200
Organism: Parathermosynechococcus lividus (Prokaryotes > Bacteria > Cyanobacteriota > Parathermosynechococcus)
Derived from the reference map by orthology, which does not show that the pathway is active here.
Class: Pathway map

[Glycolysis, core module involving three-carbon compounds (module M00002, complete in this genome)]
Step 1: Glycerone phosphate <=> D-Glyceraldehyde 3-phosphate. D-Glyceraldehyde 3-phosphate <=> Glycerone phosphate (R01015, EC 5.3.1.1). Catalysed by triosephosphate isomerase (TIM): BRW62_05725.
Step 2: D-Glyceraldehyde 3-phosphate <=> 3-Phospho-D-glyceroyl phosphate. D-Glyceraldehyde 3-phosphate + Orthophosphate + NAD+ <=> 3-Phospho-D-glyceroyl phosphate + NADH + H+ (R01061, EC 1.2.1.12). Catalysed by glyceraldehyde 3-phosphate dehydrogenase (phosphorylating): BRW62_04645.
Step 3: 3-Phospho-D-glyceroyl phosphate <=> 3-Phospho-D-glycerate. ATP + 3-Phospho-D-glycerate <=> ADP + 3-Phospho-D-glyceroyl phosphate (R01512, EC 2.7.2.3). Catalysed by phosphoglycerate kinase: BRW62_05855.
Step 4: 3-Phospho-D-glycerate <=> 2-Phospho-D-glycerate. 2-Phospho-D-glycerate <=> 3-Phospho-D-glycerate (R01518, EC 5.4.2.12). Catalysed by 2,3-bisphosphoglycerate-independent phosphoglycerate mutase: BRW62_12070.
Step 5: 2-Phospho-D-glycerate <=> Phosphoenolpyruvate. 2-Phospho-D-glycerate <=> Phosphoenolpyruvate + H2O (R00658, EC 4.2.1.11). Catalysed by enolase 1/2/3: BRW62_02270.
Step 6: Phosphoenolpyruvate => Pyruvate. ATP + Pyruvate <=> ADP + Phosphoenolpyruvate (R00200, EC 2.7.1.40). Catalysed by pyruvate kinase: BRW62_03710, BRW62_11940, BRW62_12480.

[Pentose phosphate pathway, oxidative phase, glucose-6P => ribulose-5P (module M00006, complete in this genome)]
Step 1: beta-D-Glucose 6-phosphate => D-Glucono-1,5-lactone 6-phosphate. beta-D-Glucose 6-phosphate + NADP+ <=> D-Glucono-1,5-lactone 6-phosphate + NADPH + H+ (R02736, EC 1.1.1.363, 1.1.1.49). Catalysed by glucose-6-phosphate 1-dehydrogenase: BRW62_08620. Alternatively: beta-D-Glucose 6-phosphate + NAD+ <=> D-Glucono-1,5-lactone 6-phosphate + NADH + H+ (R10907, EC 1.1.1.363). Catalysed by glucose-6-phosphate 1-dehydrogenase: BRW62_08620.
Step 2: D-Glucono-1,5-lactone 6-phosphate => 6-Phospho-D-gluconate. D-Glucono-1,5-lactone 6-phosphate + H2O <=> 6-Phospho-D-gluconate (R02035, EC 3.1.1.31). Catalysed by 6-phosphogluconolactonase: BRW62_07990.
Step 3: 6-Phospho-D-gluconate => D-Ribulose 5-phosphate. 6-Phospho-D-gluconate + NADP+ <=> D-Ribulose 5-phosphate + CO2 + NADPH + H+ (R01528, EC 1.1.1.44). Catalysed by 6-phosphogluconate dehydrogenase: BRW62_05605. Alternatively: 6-Phospho-D-gluconate + NAD+ <=> D-Ribulose 5-phosphate + CO2 + NADH + H+ (R10221, EC 1.1.1.343). Catalysed by 6-phosphogluconate dehydrogenase: BRW62_05605.

[Pentose phosphate pathway, non-oxidative phase, fructose-6P => ribose-5P (module M00007, complete in this genome)]
Step 1: D-Fructose 6-phosphate + D-Glyceraldehyde 3-phosphate <=> D-Erythrose 4-phosphate + D-Xylulose 5-phosphate (R01067, EC 2.2.1.1). Catalysed by transketolase: BRW62_05030.
Step 2: D-Erythrose 4-phosphate + D-Fructose 6-phosphate <=> Sedoheptulose 7-phosphate + D-Glyceraldehyde 3-phosphate. Sedoheptulose 7-phosphate + D-Glyceraldehyde 3-phosphate <=> D-Erythrose 4-phosphate + D-Fructose 6-phosphate (R08575, EC 2.2.1.2). Catalysed by transaldolase: BRW62_08545.
Step 3: Sedoheptulose 7-phosphate + D-Glyceraldehyde 3-phosphate <=> D-Ribose 5-phosphate + D-Xylulose 5-phosphate (R01641, EC 2.2.1.1). Catalysed by transketolase: BRW62_05030.
Step 4: D-Xylulose 5-phosphate <=> D-Ribulose 5-phosphate. D-Ribulose 5-phosphate <=> D-Xylulose 5-phosphate (R01529, EC 5.1.3.1). Catalysed by ribulose-phosphate 3-epimerase: BRW62_11040.
Step 5: D-Ribulose 5-phosphate <=> D-Ribose 5-phosphate. D-Ribose 5-phosphate <=> D-Ribulose 5-phosphate (R01056, EC 5.3.1.6). Catalysed by ribose 5-phosphate isomerase A: BRW62_09995.

[Cysteine biosynthesis, serine => cysteine (module M00021, complete in this genome)]
Step 1: L-Serine => O-Acetyl-L-serine. L-Serine + Acetyl-CoA <=> O-Acetyl-L-serine + CoA (R00586, EC 2.3.1.30). Catalysed by serine O-acetyltransferase: BRW62_12065.
Step 2: O-Acetyl-L-serine + Hydrogen sulfide => L-Cysteine. O-Acetyl-L-serine + Hydrogen sulfide <=> L-Cysteine + Acetate (R00897, EC 2.5.1.47). Catalysed by cysteine synthase: BRW62_00500, BRW62_03610.

[CAM (Crassulacean acid metabolism), dark (module M00168, complete in this genome)]
Step 1: Phosphoenolpyruvate + CO2 => Oxaloacetate. Orthophosphate + Oxaloacetate <=> H2O + Phosphoenolpyruvate + CO2 (R00345, EC 4.1.1.31). Catalysed by phosphoenolpyruvate carboxylase: BRW62_03170.
Step 2: Oxaloacetate <=> (S)-Malate. (S)-Malate + NAD+ <=> Oxaloacetate + NADH + H+ (R00342, EC 1.1.1.37). Catalysed by malate dehydrogenase: BRW62_08380.

[Reductive pentose phosphate cycle (Calvin cycle) (module M00165, partly present)]
Step 1: CO2 + D-Ribulose 1,5-bisphosphate => 3-Phospho-D-glycerate. D-Ribulose 1,5-bisphosphate + CO2 + H2O <=> 2 3-Phospho-D-glycerate (R00024, EC 4.1.1.39). Catalysed by ribulose-bisphosphate carboxylase large chain: BRW62_07795; ribulose-bisphosphate carboxylase small chain: BRW62_07805.
Step 2: 3-Phospho-D-glycerate <=> 3-Phospho-D-glyceroyl phosphate. Reaction R01512 (BRW62_05855), as in step 3 of module M00002.
Step 3: 3-Phospho-D-glyceroyl phosphate <=> D-Glyceraldehyde 3-phosphate. Reaction R01061 (BRW62_04645), as in step 2 of module M00002.
Step 4: D-Glyceraldehyde 3-phosphate <=> Glycerone phosphate. Reaction R01015 (BRW62_05725), as in step 1 of module M00002.
Step 5: D-Glyceraldehyde 3-phosphate + Glycerone phosphate <=> D-Fructose 1,6-bisphosphate. Reaction R01068. No gene is listed for this step.
Step 6: D-Fructose 1,6-bisphosphate => D-Fructose 6-phosphate. D-Fructose 1,6-bisphosphate + H2O <=> D-Fructose 6-phosphate + Orthophosphate (R00762, EC 3.1.3.11). Catalysed by fructose-1,6-bisphosphatase I: BRW62_08625.
Step 7: D-Fructose 6-phosphate + D-Glyceraldehyde 3-phosphate <=> D-Erythrose 4-phosphate + D-Xylulose 5-phosphate. Reaction R01067 (BRW62_05030), as in step 1 of module M00007.
Step 8: D-Erythrose 4-phosphate + Glycerone phosphate => Sedoheptulose 1,7-bisphosphate. Reaction R01829. No gene is listed for this step.
Step 9: From the product of step 7: D-Erythrose 4-phosphate + D-Fructose 6-phosphate <=> Sedoheptulose 7-phosphate + D-Glyceraldehyde 3-phosphate. Reaction R08575 (BRW62_08545), as in step 2 of module M00007.
Step 10: From the product of step 8: Sedoheptulose 1,7-bisphosphate => Sedoheptulose 7-phosphate. Reaction R01845. No gene is listed for this step.
Step 11: Sedoheptulose 7-phosphate + D-Glyceraldehyde 3-phosphate <=> D-Ribose 5-phosphate + D-Xylulose 5-phosphate. Reaction R01641 (BRW62_05030), as in step 3 of module M00007.
Step 12: D-Ribose 5-phosphate <=> D-Ribulose 5-phosphate. Reaction R01056 (BRW62_09995), as in step 5 of module M00007.
Step 13: From the product of step 11: D-Xylulose 5-phosphate <=> D-Ribulose 5-phosphate. Reaction R01529 (BRW62_11040), as in step 4 of module M00007.
Step 14: D-Ribulose 5-phosphate => D-Ribulose 1,5-bisphosphate. ATP + D-Ribulose 5-phosphate <=> ADP + D-Ribulose 1,5-bisphosphate (R01523, EC 2.7.1.19). Catalysed by phosphoribulokinase: BRW62_03180.

[Glycolysis (Embden-Meyerhof pathway), glucose => pyruvate (module M00001, partly present)]
Step 1: alpha-D-Glucose => alpha-D-Glucose 6-phosphate. ATP + alpha-D-Glucose <=> ADP + alpha-D-Glucose 6-phosphate (R01786, EC 2.7.1.2). Catalysed by glucokinase: BRW62_04295; glucokinase: BRW62_06105.
Step 2: alpha-D-Glucose 6-phosphate <=> D-Fructose 6-phosphate. Reaction R13199. No gene is listed for this step.
Step 3: D-Fructose 6-phosphate => D-Fructose 1,6-bisphosphate. ATP + D-Fructose 6-phosphate <=> ADP + D-Fructose 1,6-bisphosphate (R00756, EC 2.7.1.11). Catalysed by ATP-dependent phosphofructokinase / diphosphate-dependent phosphofructokinase: BRW62_07190.
Step 4: D-Fructose 1,6-bisphosphate <=> Glycerone phosphate + D-Glyceraldehyde 3-phosphate. Reaction R01068. No gene is listed for this step.
Step 5: Glycerone phosphate <=> D-Glyceraldehyde 3-phosphate. Reaction R01015 (BRW62_05725), as in step 1 of module M00002.
Step 6: D-Glyceraldehyde 3-phosphate <=> 3-Phospho-D-glyceroyl phosphate. Reaction R01061 (BRW62_04645), as in step 2 of module M00002.
Step 7: 3-Phospho-D-glyceroyl phosphate <=> 3-Phospho-D-glycerate. Reaction R01512 (BRW62_05855), as in step 3 of module M00002.
Step 8: 3-Phospho-D-glycerate <=> 2-Phospho-D-glycerate. Reaction R01518 (BRW62_12070), as in step 4 of module M00002.
Step 9: 2-Phospho-D-glycerate <=> Phosphoenolpyruvate. Reaction R00658 (BRW62_02270), as in step 5 of module M00002.
Step 10: Phosphoenolpyruvate => Pyruvate. Reaction R00200 (BRW62_03710, BRW62_11940, BRW62_12480), as in step 6 of module M00002.

[Glycine cleavage system (module M00621, partly present)]
Step 1: Glycine + Lipoylprotein => [Protein]-S8-aminomethyldihydrolipoyllysine + CO2. Reaction R03425. No gene is listed for this step.
Step 2: [Protein]-S8-aminomethyldihydrolipoyllysine + Tetrahydrofolate <=> Dihydrolipoylprotein + 5,10-Methylenetetrahydrofolate + Ammonia (R04125, EC 2.1.2.10). Catalysed by glycine cleavage system T protein (aminomethyltransferase): BRW62_03855.
Step 3: Dihydrolipoylprotein => Lipoylprotein. Dihydrolipoylprotein + NAD+ <=> Lipoylprotein + NADH + H+ (R03815, EC 1.8.1.4). Catalysed by dihydrolipoyl dehydrogenase: BRW62_07545.
Step 4: From the substrate of step 2: Glycine + Tetrahydrofolate => Ammonia + 5,10-Methylenetetrahydrofolate. Glycine + Tetrahydrofolate + NAD+ <=> 5,10-Methylenetetrahydrofolate + Ammonia + CO2 + NADH + H+ (R01221, EC 1.4.1.27). Catalysed by dihydrolipoyl dehydrogenase: BRW62_07545; glycine cleavage system T protein (aminomethyltransferase): BRW62_03855; glycine cleavage system H protein: BRW62_02155.

[Citrate cycle, first carbon oxidation, oxaloacetate => 2-oxoglutarate (module M00010, partly present)]
Step 1: Oxaloacetate + Acetyl-CoA <=> Citrate. Citrate + CoA <=> Acetyl-CoA + H2O + Oxaloacetate (R00351, EC 2.3.3.5). Catalysed by 2-methylcitrate synthase: BRW62_11435.
Step 2: Citrate => Isocitrate. Citrate <=> cis-Aconitate + H2O (R01325, EC 4.2.1.3). Catalysed by aconitate hydratase 2 / 2-methylisocitrate dehydratase: BRW62_01565. Then: Isocitrate <=> cis-Aconitate + H2O (R01900, EC 4.2.1.3). Catalysed by aconitate hydratase 2 / 2-methylisocitrate dehydratase: BRW62_01565. Alternatively: Citrate <=> Isocitrate (R01324, EC 4.2.1.3). Catalysed by aconitate hydratase 2 / 2-methylisocitrate dehydratase: BRW62_01565.
Step 3: Isocitrate => 2-Oxoglutarate. Reaction R01899 then R00268 or R00267 or R00709. No gene is listed for this step.

[Further reactions]
- Acetyl-CoA => Malonyl-CoA. ATP + Acetyl-CoA + HCO3- <=> ADP + Orthophosphate + Malonyl-CoA (R00742, EC 6.4.1.2). Catalysed by acetyl-CoA carboxylase carboxyl transferase subunit alpha: BRW62_00120; acetyl-CoA carboxylase carboxyl transferase subunit beta: BRW62_02905; acetyl-CoA carboxylase biotin carboxyl carrier protein: BRW62_06805.
- Succinate <=> Fumarate. Quinone + Succinate <=> Hydroquinone + Fumarate (R02164, EC 1.3.5.1). Catalysed by succinate dehydrogenase flavoprotein subunit: BRW62_11020; succinate dehydrogenase iron-sulfur subunit: BRW62_11830; succinate dehydrogenase cytochrome b subunit: BRW62_09475.
- Fumarate <=> (S)-Malate. (S)-Malate <=> Fumarate + H2O (R01082, EC 4.2.1.2). Catalysed by fumarate hydratase, class II: BRW62_00545.
- Pyruvate => Phosphoenolpyruvate. ATP + Pyruvate + H2O <=> AMP + Phosphoenolpyruvate + Orthophosphate (R00199, EC 2.7.9.2). Catalysed by pyruvate, water dikinase: BRW62_03675, BRW62_09500.
- D-Ribulose 1,5-bisphosphate => 2-Phosphoglycolate + 3-Phospho-D-glycerate. D-Ribulose 1,5-bisphosphate + Oxygen <=> 3-Phospho-D-glycerate + 2-Phosphoglycolate (R03140, EC 4.1.1.39). Catalysed by ribulose-bisphosphate carboxylase large chain: BRW62_07795; ribulose-bisphosphate carboxylase small chain: BRW62_07805.
- Glycine => L-Serine. 5,10-Methylenetetrahydrofolate + Glycine + H2O <=> Tetrahydrofolate + L-Serine (R00945, EC 2.1.2.1). Catalysed by glycine hydroxymethyltransferase: glyA (BRW62_04845).
- (S)-Malate <=> Pyruvate. (S)-Malate + NAD+ <=> Pyruvate + CO2 + NADH + H+ (R00214, EC 1.1.1.38). Catalysed by malate dehydrogenase (oxaloacetate-decarboxylating): BRW62_10165.
- Acetate <=> Acetyl phosphate. ATP + Acetate <=> ADP + Acetyl phosphate (R00315, EC 2.7.2.1). Catalysed by acetate kinase: BRW62_06905.
- 10-Formyltetrahydrofolate => 5,10-Methenyltetrahydrofolate. 5,10-Methenyltetrahydrofolate + H2O <=> 10-Formyltetrahydrofolate + H+ (R01655, EC 3.5.4.9). Catalysed by methylenetetrahydrofolate dehydrogenase (NADP+) / methenyltetrahydrofolate cyclohydrolase: BRW62_03280.
- 5,10-Methenyltetrahydrofolate => 5,10-Methylenetetrahydrofolate. 5,10-Methylenetetrahydrofolate + NADP+ <=> 5,10-Methenyltetrahydrofolate + NADPH (R01220, EC 1.5.1.5). Catalysed by methylenetetrahydrofolate dehydrogenase (NADP+) / methenyltetrahydrofolate cyclohydrolase: BRW62_03280.
- 5,10-Methylenetetrahydrofolate => 5-Methyltetrahydrofolate. 5-Methyltetrahydrofolate + NAD+ <=> 5,10-Methylenetetrahydrofolate + NADH + H+ (R07168, EC 1.5.1.54). Catalysed by methylenetetrahydrofolate reductase (NADH): BRW62_08640.
- 2-Dehydro-3-deoxy-6-phospho-D-gluconate <=> D-Glyceraldehyde 3-phosphate + Pyruvate (R05605, EC 4.1.2.14). Catalysed by 2-dehydro-3-deoxyphosphogluconate aldolase / (4S)-4-hydroxy-2-oxoglutarate aldolase: BRW62_07435.
- D-Ribose 5-phosphate <=> 5-Phospho-alpha-D-ribose 1-diphosphate. ATP + D-Ribose 5-phosphate <=> AMP + 5-Phospho-alpha-D-ribose 1-diphosphate (R01049, EC 2.7.6.1). Catalysed by ribose-phosphate pyrophosphokinase: BRW62_06575.
- (Z)-But-2-ene-1,2,3-tricarboxylate <=> (2S,3R)-3-Hydroxybutane-1,2,3-tricarboxylate. (2S,3R)-3-Hydroxybutane-1,2,3-tricarboxylate <=> (Z)-But-2-ene-1,2,3-tricarboxylate + H2O (R04425, EC 4.2.1.99). Catalysed by aconitate hydratase 2 / 2-methylisocitrate dehydratase: BRW62_01565.
- Pyruvate => Acetyl-CoA. Pyruvate + CoA + NAD+ <=> Acetyl-CoA + CO2 + NADH + H+ (R00209, EC 1.2.1.104). Catalysed by pyruvate dehydrogenase E1 component subunit alpha: BRW62_07265; pyruvate dehydrogenase E1 component subunit beta: BRW62_00580; dihydrolipoyl dehydrogenase: BRW62_07545; pyruvate dehydrogenase E2 component (dihydrolipoyllysine-residue acetyltransferase): BRW62_06650.
- 2-Oxoglutarate => Succinyl-CoA. 2-Oxoglutarate + CoA + NAD+ <=> Succinyl-CoA + CO2 + NADH + H+ (R08549, EC 1.2.1.105). Catalysed by dihydrolipoyl dehydrogenase: BRW62_07545.

[Modules complete in this genome]
- Cysteine biosynthesis, serine => cysteine (M00021)
- Glycolysis, core module involving three-carbon compounds (M00002)
- PRPP biosynthesis, ribose-5P => PRPP (M00005)
- Pentose phosphate pathway, oxidative phase, glucose-6P => ribulose-5P (M00006)
- Pentose phosphate pathway, non-oxidative phase, fructose-6P => ribose-5P (M00007)
- CAM (Crassulacean acid metabolism), dark (M00168)
- Pyruvate oxidation, pyruvate => acetyl-CoA (M00307)
